One subsystem of output_orthofinder_from_ec042 (PaulineGHG/aucomana), a genome-scale metabolic model of an organism or community that the file does not name: 4 reactions and 9 genes.

- H2O + N-acetyl-D-galactosamine 6-phosphate -> D-galactosamine 6-phosphate + acetate in the cytosol. N-acetylglucosamine-6-phosphate deacetylase, encoded by (UTI89_C3566) or (UTI89_C0671).
- D-galactosamine 6-phosphate + H2O -> D-tagatofuranose 6-phosphate + ammonium in the cytosol. putative tagatose-6-phosphate ketose/aldose isomerase, encoded by UTI89_C3567.
- D-tagatofuranose 6-phosphate + ATP -> H+ + D-tagatofuranose 1,6-bisphosphate + ADP in the cytosol. putative tagatose 6-phosphate kinase, encoded by (UTI89_C3561) or (UTI89_C2368).
- D-tagatofuranose 1,6-bisphosphate -> glycerone phosphate + D-glyceraldehyde 3-phosphate in the cytosol. tagatose-1,6-bisphosphate aldolase, encoded by (UTI89_C3568 and UTI89_C1100) or (UTI89_C2369 and UTI89_C3695).

Subsystem: N-acetyl-D-galactosamine degradation